Glycine, serine, alanine, and threonine metabolism in Staphylococcus aureus M1320
Subsystem of AGORA2 Staphylococcus aureus M1320, a genome-scale metabolic model of Staphylococcus aureus M1320, version 2.01. It holds 22 reactions and 23 genes.

1. aspartate kinase, irreversible (ASPKi)
   L-aspartate + ATP -> 4-Phospho-L-aspartate + ADP  (cytosol)
   Genes: 1158486.3.819.peg or 1158486.3.883.peg

2. aspartate-semialdehyde dehydrogenase (ASAD), EC 1.2.1.11
   L-Aspartate 4-semialdehyde + NADP+ + phosphate <-> 4-Phospho-L-aspartate + H+ + NADPH  (cytosol)
   Genes: 1158486.3.884_2.peg
   MetaNetX MNXR832

3. choline dehydrogenase (CHOLD), EC 1.1.1.-, 1.1.1.1
   Choline + NAD+ -> betaine aldehyde + H+ + NADH  (cytosol)
   Genes: U7Q_RS14750
   Rhea 33054; KEGG R08557; MetaNetX MNXR96697

4. betaine-aldehyde dehydrogenase (BETALDHx), EC 1.2.1.8
   betaine aldehyde + H2O + NAD+ -> glycine betaine + 2 H+ + NADH  (cytosol)
   Genes: U7Q_RS14755
   Rhea 15308; KEGG R02565; MetaNetX MNXR96237

5. betaine-aldehyde dehydrogenase (BETALDHy), EC 1.2.1.8
   betaine aldehyde + H2O + NADP+ -> glycine betaine + 2 H+ + NADPH  (cytosol)
   Genes: U7Q_RS14755
   Rhea 30070; KEGG R02566; MetaNetX MNXR96238

6. glycerate dehydrogenase (GLYD), EC 1.1.1.29
   H+ + 3-hydroxypyruvate + NADH <-> D-glycerate + NAD+  (cytosol)
   Genes: U7Q_RS13245 or U7Q_RS06215
   MetaNetX MNXR2769

7. Glycerate dehydrogenase (NADP) (GLYDy), EC 1.1.1.79, 1.1.1.81
   H+ + 3-hydroxypyruvate + NADPH <-> D-glycerate + NADP+  (cytosol)
   Genes: U7Q_RS06215 or U7Q_RS13245
   MetaNetX MNXR3016

8. homoserine dehydrogenase (NADH) (HSDx), EC 1.1.1.3
   L-homoserine + NAD+ <-> L-Aspartate 4-semialdehyde + H+ + NADH  (cytosol)
   Genes: 1158486.3.820.peg
   MetaNetX MNXR3044

9. homoserine dehydrogenase (NADPH) (HSDy), EC 1.1.1.3
   L-homoserine + NADP+ <-> L-Aspartate 4-semialdehyde + H+ + NADPH  (cytosol)
   Genes: 1158486.3.820.peg
   MetaNetX MNXR3045

10. homoserine kinase (HSK), EC 2.7.1.39
   ATP + L-homoserine -> ADP + H+ + O-phosphonato-L-homoserine(2-)  (cytosol)
   Genes: 1158486.3.822_6.peg
   Rhea 13988; KEGG R01771; MetaNetX MNXR100737

11. Threonine Synthase (THRS), EC 4.2.3.1
   H2O + O-phosphonato-L-homoserine(2-) -> phosphate + L-threonine  (cytosol)
   Genes: 1158486.3.821.peg
   KEGG R01466; MetaNetX MNXR104846

12. Threonine aldolase (THRAi)
   L-threonine -> Acetaldehyde + Glycine  (cytosol)
   Genes: 1158486.3.808.peg

13. glycine-cleavage complex (GCCa), EC 1.4.4.2
   Glycine + H+ + Lipoylprotein -> S-Aminomethyldihydrolipoylprotein + CO2  (cytosol)
   Genes: U7Q_RS09190 or U7Q_RS09195
   MetaNetX MNXR55549

14. glycine cleavage complex (GCCb), EC 2.1.2.10
   S-Aminomethyldihydrolipoylprotein + 5,6,7,8-Tetrahydrofolate -> Dihydrolipolprotein + 5,10-Methylenetetrahydrofolate + Ammonium  (cytosol)
   Genes: U7Q_RS09200 and U7Q_RS05725
   MetaNetX MNXR82977

15. glycine-cleavage complex (GCCc), EC 1.8.1.4
   Dihydrolipolprotein + NAD+ -> H+ + Lipoylprotein + NADH  (cytosol)
   Genes: (U7Q_RS05725 and unknown gene) or (U7Q_RS09190 and U7Q_RS05725 and U7Q_RS09195)
   MetaNetX MNXR2572

16. Glycine Hydroxymethyltransferase, Reversible (GHMT2r), EC 2.1.2.1
   L-serine + 5,6,7,8-Tetrahydrofolate <-> Glycine + H2O + 5,10-Methylenetetrahydrofolate  (cytosol)
   Genes: 1158486.3.1608.peg
   Rhea 15484; KEGG R00945; MetaNetX MNXR100142

17. glycine C-acetyltransferase irreversible (GLYATi)
   Acetyl-CoA + Glycine -> L-2-amino-3-oxobutanoic acid + CoA  (cytosol)
   Genes: 1158486.3.72_4.peg

18. L-threonine dehydrogenase (THRD), EC 1.1.1.103
   NAD+ + L-threonine -> L-2-amino-3-oxobutanoic acid + H+ + NADH  (cytosol)
   Genes: 1158486.3.75.peg
   MetaNetX MNXR69968

19. L-Threonine Deaminase (THRD_L), EC 4.3.1.19
   L-threonine -> 2-Oxobutanoate + Ammonium  (cytosol)
   Genes: 1158486.3.1556_1.peg or 1158486.3.927_2.peg
   KEGG R00996; MetaNetX MNXR104714

20. 3-Phospho-D-glycerateNAD+ 2-oxidoreductase (PGCDr), EC 1.1.1.95
   3-Phospho-D-glycerate + NAD+ <-> 3-phosphonatooxypyruvate(3-) + H+ + NADH  (cytosol)
   Genes: U7Q_RS10100
   MetaNetX MNXR4184

21. Phosphoserine Transaminase (PSERT), EC 2.6.1.52
   3-phosphonatooxypyruvate(3-) + L-glutamate -> 2-Oxoglutarate + O-Phospho-L-serine  (cytosol)
   Genes: 1158486.3.1211_5.peg
   Rhea 14332; KEGG R04173; MetaNetX MNXR103225

22. Phosphoserine Phosphatase (L-Serine) (PSP_L), EC 3.1.3.3
   H2O + O-Phospho-L-serine -> phosphate + L-serine  (cytosol)
   Genes: 1158486.3.1213_4.peg
   Rhea 21211; KEGG R00582; MetaNetX MNXR103260

Genes: 1158486.3.884_2.peg, 1158486.3.819.peg, 1158486.3.883.peg, U7Q_RS14755, U7Q_RS14750, U7Q_RS09190, U7Q_RS09195, U7Q_RS09200, U7Q_RS05725, 1158486.3.1608.peg, 1158486.3.72_4.peg, U7Q_RS13245, U7Q_RS06215, 1158486.3.820.peg, 1158486.3.822_6.peg, U7Q_RS10100, 1158486.3.1211_5.peg, 1158486.3.1213_4.peg, 1158486.3.808.peg, 1158486.3.75.peg, 1158486.3.1556_1.peg, 1158486.3.927_2.peg, 1158486.3.821.peg